Vitamin B6 metabolism in Lacticaseibacillus rhamnosus
Subsystem of Lactobacillus rhamnosus strain 906_LRHA (Tjmoutinho/Lactobacillus), a genome-scale metabolic model of Lacticaseibacillus rhamnosus. It holds 6 reactions and 4 genes.
The model file names no subsystems; reactions are grouped by the subsystem or pathway that their identifiers have in BiGG, VMH, KEGG or MetaCyc, so a group may be only a fragment of its pathway.

reaction | equation | compartment | EC | gene rule | PMID
rxn01331_c: D-erythrose 4-phosphate:NAD+ oxidoreductase | H2O + NAD + D-Erythrose4-phosphate → NADH + 2 H+ + 4-Phosphoerythronate | cytosol | 1.2.1.72 | 47715__SBML_DOTrSBML_DOT__peg_._872 | -
rxn00124_c: ATP:pyridoxal 5'-phosphotransferase | ATP + Pyridoxal ⇌ ADP + Pyridoxal phosphate + H+ | cytosol | 2.7.1.35 | 47715__SBML_DOTrSBML_DOT__peg_._1736 or 47715__SBML_DOTrSBML_DOT__peg_._665 | -
rxn03446_c: O-Phospho-4-hydroxy-L-threonine phospho-lyase (adding water) | H2O + 4-(Phosphonooxy)-threonine → Phosphate + 4-Hydroxy-L-threonine | cytosol | 4.2.3.1 | 47715__SBML_DOTrSBML_DOT__peg_._664 | -
rxn01396_c: ATP:pyridoxine 5'-phosphotransferase | ATP + Pyridoxol ⇌ ADP + H+ + Pyridoxine phosphate | cytosol | 2.7.1.-, 2.7.1.35 | 47715__SBML_DOTrSBML_DOT__peg_._1736 or 47715__SBML_DOTrSBML_DOT__peg_._665 | -
rxn01807_c: ATP:pyridoxal 5'-phosphotransferase | ATP + PM ⇌ ADP + H+ + Pyridoxamine phosphate | cytosol | 2.7.1.35 | 47715__SBML_DOTrSBML_DOT__peg_._1736 or 47715__SBML_DOTrSBML_DOT__peg_._665 | -
rxn05144_c: Pyridoxal 5-phosphate synthase | L-Glutamine + Glyceraldehyde3-phosphate + D-Ribulose5-phosphate → 3 H2O + Phosphate + Pyridoxal phosphate + L-Glutamate + H+ | cytosol | - | - | -

Genes: 47715__SBML_DOTrSBML_DOT__peg_._872, 47715__SBML_DOTrSBML_DOT__peg_._1736, 47715__SBML_DOTrSBML_DOT__peg_._665, 47715__SBML_DOTrSBML_DOT__peg_._664